A KEGG organism pathway
Organism: Curtobacterium flaccumfaciens AGQB46 (Prokaryotes > Bacteria > Actinomycetota > Curtobacterium)
The steps and any description are KEGG's general ones. This genome's genes are matched to them by orthology.
Only part of this genome's gene assignments is listed here.

Reactions:
  Digalactosylceramide => Galactosylceramide. Digalactosylceramide + H2O <=> Galactosylceramide + D-Galactose (R04019, EC 3.2.1.22). Catalysed by alpha-galactosidase: OE229_09170.
  alpha-D-Galactosyl-(1->4)-beta-D-galactosyl-(1->4)-beta-D-glucosyl-(1<->1)-ceramide => Lactosylceramide. alpha-D-Galactosyl-(1->4)-beta-D-galactosyl-(1->4)-beta-D-glucosyl-(1<->1)-ceramide + H2O <=> D-Galactose + Lactosylceramide (R03618, EC 3.2.1.22). Catalysed by alpha-galactosidase: OE229_09170.

Name of this pathway: Sphingolipid metabolism - Curtobacterium flaccumfaciens AGQB46
KEGG pathway cpoi00600
Class: Metabolism > Lipid metabolism
